Nucleotides and nucleic acids in an organism or community that the file does not name
Subsystem of SRR9275414.asm1 (Gibbons-Lab/2021_microbiome_course_data), a genome-scale metabolic model of an organism or community that the file does not name. It holds 6 reactions and 3 genes.
The model file names no subsystems; reactions are grouped by the subsystem or pathway that their identifiers have in BiGG, VMH, KEGG or MetaCyc, so a group may be only a fragment of its pathway.

- 3 AMP + H2O ⇌ Adenosine + Phosphate in the cytosol. 3  nucleotidase  3  AMP (EC 3.1.3.6), encoded by k79_351_13.
- 3 UMP + H2O ⇌ Phosphate + Uridine in the cytosol. 3  nucleotidase  3  UMP (EC 3.1.3.6), encoded by k79_351_13.
- 3 CMP + H2O ⇌ Cytidine + Phosphate in the cytosol. 3  nucleotidase  3  cMP (EC 3.1.3.6), encoded by k79_351_13.
- Guanosine 3 phosphate + H2O ⇌ Guanosine + Phosphate in the cytosol. 3  nucleotidase  guanosine 3  phosphate (EC 3.1.3.6), encoded by k79_351_13.
- ATP + Deoxycytidine → ADP + DCMP + H+ in the cytosol. Deoxycytidine kinase (EC 2.7.1.145, 2.7.1.213, 2.7.1.74), encoded by k79_355_72.
- ATP + N2-Formyl-N1-(5-phospho-D-ribosyl)glycinamide + L-Glutamine + H2O → ADP + 2-(Formamido)-N1-(5-phospho-D-ribosyl)acetamidine + L-Glutamate + 2 H+ + Phosphate in the cytosol. Phosphoribosylformylglycinamidine synthase (EC 6.3.5.3), encoded by k79_1281_50.